TYR-DEG-4HPAC in an organism or community that the file does not name
Subsystem of Coproplasma_stercorigallinarum_corn_gapFilled_adapted (ParkinsonLab/Chicken_microbiome), a genome-scale metabolic model of an organism or community that the file does not name. It holds 18 reactions and 1 gene.

1. Tryptamine:oxygen oxidoreductase(deaminating)(flavin-containing), EC 1.4.3.21, 1.4.3.4, 1.4.3.9
   H2O + O2 + Tryptamine → H2O2 + NH3 + Indoleacetaldehyde  (cytosol)
   Genes: k141_1311_1038_2120

2. Tyramine:oxygen oxidoreductase(deaminating)(flavin-containing), EC 1.4.3.21, 1.4.3.4, 1.4.3.9
   H2O + O2 + Tyramine → H2O2 + NH3 + 4-Hydroxyphenylacetaldehyde  (cytosol)
   Genes: k141_1311_1038_2120

3. Aminoacetone:oxygen oxidoreductase(deaminating)(flavin-containing), EC 1.4.3.21, 1.4.3.4, 1.4.3.9
   H2O + O2 + Aminoacetone → H2O2 + NH3 + 2-Oxopropanal  (cytosol)
   Genes: k141_1311_1038_2120

4. 4-[(1R)-2-Amino-1-hydroxyethyl]-1,2-benzenediol:oxygen oxidoreductase(deaminating)(flavin-containing), EC 1.4.3.21, 1.4.3.4, 1.4.3.9
   H2O + O2 + Arterenol → H2O2 + NH3 + 3,4-Dihydroxymandelaldehyde  (cytosol)
   Genes: k141_1311_1038_2120

5. Phenethylamine:oxygen oxidoreductase (deaminating), EC 1.4.3.21, 1.4.3.4, 1.4.3.9
   H2O + O2 + Phenethylamine → H2O2 + NH3 + alpha-Tolualdehyde  (cytosol)
   Genes: k141_1311_1038_2120

6. 5-Hydroxytryptamine:oxygen oxidoreductase(deaminating)(flavin-containing), EC 1.4.3.21, 1.4.3.4, 1.4.3.9
   H2O + O2 + Serotonin → H2O2 + NH3 + 5-Hydroxyindoleacetaldehyde  (cytosol)
   Genes: k141_1311_1038_2120

7. 4-[(1R)-1-Hydroxy-2-(methylamino)ethyl]-1,2-benzenediol:oxygen oxidoreductase(deaminating)(flavin-containing), EC 1.4.3.21, 1.4.3.4, 1.4.3.9
   H2O + O2 + L-Adrenaline → H2O2 + 3,4-Dihydroxymandelaldehyde + Methanamine  (cytosol)
   Genes: k141_1311_1038_2120

8. N-Acetylputrescine:oxygen oxidoreductase(deaminating)(flavin-containing), EC 1.4.3.21, 1.4.3.4, 1.4.3.9
   H2O + O2 + N-Acetylputrescine → H2O2 + NH3 + N4-Acetylaminobutanal  (cytosol)
   Genes: k141_1311_1038_2120

9. 4-(2-Aminoethyl)-1,2-benzenediol:oxygen oxidoreductase(deaminating)(flavin-containing), EC 1.4.3.21, 1.4.3.4, 1.4.3.9
   H2O + O2 + Dopamine → H2O2 + NH3 + Protocatechuatealdehyde  (cytosol)
   Genes: k141_1311_1038_2120

10. N-Methylhistamine:oxygen oxidoreductase (deaminating) (copper-containing), EC 1.4.3.21, 1.4.3.4, 1.4.3.9
   H2O + O2 + 3-Methylhistamine → H2O2 + NH3 + Methylimidazoleacetaldehyde  (cytosol)
   Genes: k141_1311_1038_2120

11. 3-Methoxytyramine:oxygen oxidoreductase (deaminating) (copper-containing), EC 1.4.3.21, 1.4.3.4, 1.4.3.9
   H2O + O2 + 3-Methoxytyramine → H2O2 + NH3 + 3-Methoxy-4-hydroxyphenylacetaldehyde  (cytosol)
   Genes: k141_1311_1038_2120

12. L-Normetanephrine:oxygen oxidoreductase (deaminating) (copper-containing), EC 1.4.3.21, 1.4.3.4, 1.4.3.9
   H2O + O2 + L-Normetanephrine → H2O2 + NH3 + 3-Methoxy-4-hydroxyphenylglycolaldehyde  (cytosol)
   Genes: k141_1311_1038_2120

13. L-Metanephrine:oxygen oxidoreductase (deaminating) (flavin-containing), EC 1.4.3.21, 1.4.3.4, 1.4.3.9
   H2O + O2 + L-Metanephrine → H2O2 + Methanamine + 3-Methoxy-4-hydroxyphenylglycolaldehyde  (cytosol)
   Genes: k141_1311_1038_2120

14. 3-Hydroxykynurenamine:oxygen oxidoreductase(deaminating)(flavin-containing), EC 1.4.3.21, 1.4.3.4, 1.4.3.9
   O2 + 3-Hydroxykynurenamine → H2O2 + NH3 + Quinoline-4,8-diol  (cytosol)
   Genes: k141_1311_1038_2120

15. 5-Hydroxykynurenamine:oxygen oxidoreductase(deaminating)(flavin-containing), EC 1.4.3.21, 1.4.3.4, 1.4.3.9
   O2 + 5-Hydroxykynurenamine → H2O2 + NH3 + Quinoline-4,6-diol  (cytosol)
   Genes: k141_1311_1038_2120

16. didemethylcitalopram:oxygen oxidoreductase(deaminating)(flavin-containing), EC 1.4.3.21, 1.4.3.4, 1.4.3.9
   H2O + O2 + Didemethylcitalopram → H2O2 + NH3 + Citalopram aldehyde  (cytosol)
   Genes: k141_1311_1038_2120

17. Citalopram:oxygen oxidoreductase(deaminating)(flavin-containing), EC 1.4.3.21, 1.4.3.4, 1.4.3.9
   H2O + O2 + Citalopram → H2O2 + Citalopram aldehyde + (CH3)2NH  (cytosol)
   Genes: k141_1311_1038_2120

18. Demethylcitalopram:oxygen oxidoreductase(deaminating)(flavin-containing), EC 1.4.3.21, 1.4.3.4, 1.4.3.9
   H2O + O2 + Demethylcitalopram → H2O2 + Methanamine + Citalopram aldehyde  (cytosol)
   Genes: k141_1311_1038_2120